A KEGG organism pathway
Organism: Roseomonas marmotae (Prokaryotes > Bacteria > Alphaproteobacteria > Roseomonas)
Genes are placed on KEGG's reference pathway by orthology. The organism may not use every step.
Only part of this genome's gene assignments is listed here. (part 2 of 3)

Reaction sequence 16 (genes listed for only part of it)
4) (2S,4S)-4-Hydroxy-2,3,4,5-tetrahydrodipicolinate <=> 2,3,4,5-Tetrahydrodipicolinate. 2,3,4,5-Tetrahydrodipicolinate + NAD+ + H2O <=> (2S,4S)-4-Hydroxy-2,3,4,5-tetrahydrodipicolinate + NADH + H+ (R04198, EC 1.17.1.8). Catalysed by 4-hydroxy-tetrahydrodipicolinate reductase: IAI58_01440. Alternatively: 2,3,4,5-Tetrahydrodipicolinate + NADP+ + H2O <=> (2S,4S)-4-Hydroxy-2,3,4,5-tetrahydrodipicolinate + NADPH + H+ (R04199, EC 1.17.1.8). Catalysed by 4-hydroxy-tetrahydrodipicolinate reductase: IAI58_01440.
5) 2,3,4,5-Tetrahydrodipicolinate <=> LL-2,6-Diaminoheptanedioate. Reaction R07613.
6) LL-2,6-Diaminoheptanedioate <=> meso-2,6-Diaminoheptanedioate (R02735, EC 5.1.1.7). Catalysed by diaminopimelate epimerase: IAI58_00745.
7) meso-2,6-Diaminoheptanedioate <=> L-Lysine. meso-2,6-Diaminoheptanedioate <=> L-Lysine + CO2 (R00451, EC 4.1.1.20). Catalysed by diaminopimelate decarboxylase: lysA (IAI58_14275).

Reaction sequence 17 (genes listed for only part of it)
1) Phosphoenolpyruvate + D-Erythrose 4-phosphate <=> 2-Dehydro-3-deoxy-D-arabino-heptonate 7-phosphate. Phosphoenolpyruvate + D-Erythrose 4-phosphate + H2O <=> 2-Dehydro-3-deoxy-D-arabino-heptonate 7-phosphate + Orthophosphate (R01826, EC 2.5.1.54). Catalysed by 3-deoxy-7-phosphoheptulonate synthase: IAI58_09450.
2) 2-Dehydro-3-deoxy-D-arabino-heptonate 7-phosphate <=> 3-Dehydroquinate. 2-Dehydro-3-deoxy-D-arabino-heptonate 7-phosphate <=> 3-Dehydroquinate + Orthophosphate (R03083, EC 4.2.3.4). Catalysed by 3-dehydroquinate synthase: IAI58_07345.
3) 3-Dehydroquinate <=> 3-Dehydroshikimate. 3-Dehydroquinate <=> 3-Dehydroshikimate + H2O (R03084, EC 4.2.1.10). Catalysed by 3-dehydroquinate dehydratase II: aroQ (IAI58_15255).
4) 3-Dehydroshikimate <=> Shikimate. Shikimate + NADP+ <=> 3-Dehydroshikimate + NADPH + H+ (R02413, EC 1.1.1.25). Catalysed by shikimate dehydrogenase: IAI58_02835, IAI58_14445.
5) Shikimate <=> Shikimate 3-phosphate. Reaction R02412.
6) Shikimate 3-phosphate <=> 5-O-(1-Carboxyvinyl)-3-phosphoshikimate. Phosphoenolpyruvate + Shikimate 3-phosphate <=> Orthophosphate + 5-O-(1-Carboxyvinyl)-3-phosphoshikimate (R03460, EC 2.5.1.19). Catalysed by 3-phosphoshikimate 1-carboxyvinyltransferase: aroA (IAI58_02795).
7) 5-O-(1-Carboxyvinyl)-3-phosphoshikimate <=> Chorismate. 5-O-(1-Carboxyvinyl)-3-phosphoshikimate <=> Chorismate + Orthophosphate (R01714, EC 4.2.3.5). Catalysed by chorismate synthase: aroC (IAI58_01865).

Reaction sequence 18 (genes listed for only part of it)
1) Ammonia <=> L-Glutamine. ATP + L-Glutamate + Ammonia <=> ADP + Orthophosphate + L-Glutamine (R00253, EC 6.3.1.2). Catalysed by glutamine synthetase: glnA (IAI58_12340).
2) L-Glutamine <=> Carbamoyl phosphate. 2 ATP + L-Glutamine + HCO3- + H2O <=> 2 ADP + Orthophosphate + L-Glutamate + Carbamoyl phosphate (R00575, EC 6.3.5.5). Catalysed by carbamoyl-phosphate synthase large subunit: carB (IAI58_07970); carbamoyl-phosphate synthase small subunit: carA (IAI58_07980).
3) Carbamoyl phosphate <=> L-Citrulline. Carbamoyl phosphate + L-Ornithine <=> Orthophosphate + L-Citrulline (R01398, EC 2.1.3.3). Catalysed by ornithine carbamoyltransferase: argF (IAI58_15080).
4) L-Citrulline <=> N-(L-Arginino)succinate. ATP + L-Citrulline + L-Aspartate <=> AMP + Diphosphate + N-(L-Arginino)succinate (R01954, EC 6.3.4.5). Catalysed by argininosuccinate synthase: IAI58_01600.
5) N-(L-Arginino)succinate <=> L-Arginine. N-(L-Arginino)succinate <=> Fumarate + L-Arginine (R01086, EC 4.3.2.1). Catalysed by argininosuccinate lyase: IAI58_08390, argH (IAI58_14290).
6) L-Arginine <=> CO2 + Ammonia. Reaction R13308.

Reaction sequence 19
1) Dimethylallyl diphosphate + Isopentenyl diphosphate <=> Geranyl diphosphate. Dimethylallyl diphosphate + Isopentenyl diphosphate <=> Diphosphate + Geranyl diphosphate (R01658, EC 2.5.1.1). Catalysed by farnesyl diphosphate synthase: IAI58_01895, IAI58_18650; geranylgeranyl diphosphate synthase, type II: IAI58_06205.
2) Geranyl diphosphate + Isopentenyl diphosphate <=> trans,trans-Farnesyl diphosphate. Geranyl diphosphate + Isopentenyl diphosphate <=> Diphosphate + trans,trans-Farnesyl diphosphate (R02003, EC 2.5.1.10). Catalysed by farnesyl diphosphate synthase: IAI58_01895, IAI58_18650; geranylgeranyl diphosphate synthase, type II: IAI58_06205.
3) trans,trans-Farnesyl diphosphate + Isopentenyl diphosphate <=> Geranylgeranyl diphosphate. trans,trans-Farnesyl diphosphate + Isopentenyl diphosphate <=> Diphosphate + Geranylgeranyl diphosphate (R02061, EC 2.5.1.29). Catalysed by geranylgeranyl diphosphate synthase, type II: IAI58_06205.

Reaction sequence 20 (genes listed for only part of it)
1) D-Glucose 1-phosphate <=> dTDP-glucose. dTTP + D-Glucose 1-phosphate <=> Diphosphate + dTDP-glucose (R02328, EC 2.7.7.24). Catalysed by glucose-1-phosphate thymidylyltransferase: rfbA (IAI58_10905).
2) dTDP-glucose <=> dTDP-4-oxo-6-deoxy-D-glucose. dTDP-glucose <=> dTDP-4-oxo-6-deoxy-D-glucose + H2O (R06513, EC 4.2.1.46). Catalysed by dTDP-glucose 4,6-dehydratase: rfbB (IAI58_09130).
3) dTDP-4-oxo-6-deoxy-D-glucose <=> dTDP-4-dehydro-beta-L-rhamnose. Reaction R06514.
4) dTDP-4-dehydro-beta-L-rhamnose <=> dTDP-L-rhamnose. Reaction R02777.

Reaction sequence 21 (genes listed for only part of it)
1) Lycopene <=> delta-Carotene. Reaction R06963.
2) delta-Carotene <=> alpha-Carotene (R06962, EC 5.5.1.19). Catalysed by lycopene beta-cyclase: crtY.
3) alpha-Carotene <=> Zeinoxanthin. alpha-Carotene + 2 Reduced ferredoxin + H+ + Oxygen <=> Zeinoxanthin + 2 Oxidized ferredoxin + H2O (R07530, EC 1.14.15.24). Catalysed by beta-carotene 3-hydroxylase: IAI58_06215.
4) Zeinoxanthin <=> Lutein. Reaction R07531.

Further reactions
  Acetyl-CoA <=> Acetoacetyl-CoA. 2 Acetyl-CoA <=> CoA + Acetoacetyl-CoA (R00238, EC 2.3.1.9). Catalysed by acetyl-CoA C-acetyltransferase: IAI58_14330.
  Chorismate <=> Isochorismate (R01717, EC 5.4.4.2). Catalysed by isochorismate synthase: IAI58_19870.
  Demethylmenaquinol <=> Menaquinol. Demethylmenaquinol + S-Adenosyl-L-methionine <=> Menaquinol + S-Adenosyl-L-homocysteine (R09736, EC 2.1.1.163). Catalysed by demethylmenaquinone methyltransferase / 2-methoxy-6-polyprenyl-1,4-benzoquinol methylase: IAI58_02805.
  4-Hydroxybenzoate + all-trans-Polyprenyl diphosphate <=> 4-Hydroxy-3-polyprenylbenzoate. all-trans-Polyprenyl diphosphate + 4-Hydroxybenzoate <=> 4-Hydroxy-3-polyprenylbenzoate + Diphosphate (R05000, EC 2.5.1.39). Catalysed by 4-hydroxybenzoate polyprenyltransferase: IAI58_03060.
  2-Polyprenyl-6-hydroxyphenol <=> 2-Polyprenyl-6-methoxyphenol. 2-Polyprenyl-6-hydroxyphenol + S-Adenosyl-L-methionine <=> 2-Polyprenyl-6-methoxyphenol + S-Adenosyl-L-homocysteine (R08769, EC 2.1.1.222). Catalysed by 2-polyprenyl-6-hydroxyphenyl methylase / 3-demethylubiquinone-9 3-methyltransferase: ubiG (IAI58_09625).
  2-Methoxy-6-all-trans-polyprenyl-1,4-benzoquinol <=> 5-Methoxy-2-methyl-3-(all-trans-polyprenyl)benzene-1,4-diol. S-Adenosyl-L-methionine + 2-Methoxy-6-all-trans-polyprenyl-1,4-benzoquinol <=> S-Adenosyl-L-homocysteine + 5-Methoxy-2-methyl-3-(all-trans-polyprenyl)benzene-1,4-diol (R09737, EC 2.1.1.201). Catalysed by demethylmenaquinone methyltransferase / 2-methoxy-6-polyprenyl-1,4-benzoquinol methylase: IAI58_02805.
  3-Demethylubiquinol <=> Ubiquinol. S-Adenosyl-L-methionine + 3-Demethylubiquinol <=> S-Adenosyl-L-homocysteine + Ubiquinol (R12657, EC 2.1.1.64). Catalysed by 2-polyprenyl-6-hydroxyphenyl methylase / 3-demethylubiquinone-9 3-methyltransferase: ubiG.
  D-Fructose 6-phosphate <=> D-Mannose 6-phosphate. D-Mannose 6-phosphate <=> D-Fructose 6-phosphate (R00772, EC 5.3.1.8). Catalysed by mannose-1-phosphate guanylyltransferase / mannose-6-phosphate isomerase: IAI58_08480.
  D-Mannose 6-phosphate <=> D-Mannose 1-phosphate (R01818, EC 5.4.2.8). Catalysed by phosphomannomutase: IAI58_16655.
  D-Mannose 1-phosphate <=> GDP-mannose. GTP + D-Mannose 1-phosphate <=> Diphosphate + GDP-mannose (R00885, EC 2.7.7.13). Catalysed by mannose-1-phosphate guanylyltransferase / mannose-6-phosphate isomerase: IAI58_08480.
  L-Galactose <=> L-Galactono-1,4-lactone. L-Galactose + NAD+ <=> L-Galactono-1,4-lactone + NADH + H+ (R07675, EC 1.1.1.122). Catalysed by D-threo-aldose 1-dehydrogenase: IAI58_21980.
  Glycine <=> 5-Aminolevulinate. Succinyl-CoA + Glycine <=> 5-Aminolevulinate + CoA + CO2 (R00830, EC 2.3.1.37). Catalysed by 5-aminolevulinate synthase: hemA (IAI58_21305).
  Uroporphyrinogen III <=> Precorrin 2. 2 S-Adenosyl-L-methionine + Uroporphyrinogen III <=> 2 S-Adenosyl-L-homocysteine + Precorrin 2 (R03194, EC 2.1.1.107). Catalysed by uroporphyrin-III C-methyltransferase: cobA (IAI58_02735).
  Anthraniloyl-CoA <=> 2-Methylquinolin-4-ol. Anthraniloyl-CoA + 2 Malonyl-CoA <=> 2-Methylquinolin-4-ol + 3 CO2 + 3 CoA (R12049, EC 2.3.1.-). Catalysed by acyl carrier protein: IAI58_06870.
  Indoleglycerol phosphate <=> Indole. Indoleglycerol phosphate <=> Indole + D-Glyceraldehyde 3-phosphate (R02340, EC 4.2.1.20). Catalysed by tryptophan synthase alpha chain: IAI58_00425; tryptophan synthase beta chain: trpB.
  L-Methionine <=> S-Adenosyl-L-methionine. Orthophosphate + Diphosphate + S-Adenosyl-L-methionine <=> ATP + L-Methionine + H2O (R00177, EC 2.5.1.6). Catalysed by S-adenosylmethionine synthetase: IAI58_01435.
  Phosphoenolpyruvate <=> 3-Phosphonopyruvate (R00661, EC 5.4.2.9). Catalysed by phosphoenolpyruvate phosphomutase: aepX (IAI58_18640).
  3-Phosphonopyruvate <=> Phosphonoacetaldehyde. 3-Phosphonopyruvate <=> Phosphonoacetaldehyde + CO2 (R04053, EC 4.1.1.82). Catalysed by phosphonopyruvate decarboxylase: aepY (IAI58_18635).
  2-Dehydropantoate <=> (R)-Pantoate. (R)-Pantoate + NADP+ <=> 2-Dehydropantoate + NADPH + H+ (R02472, EC 1.1.1.169). Catalysed by 2-dehydropantoate 2-reductase: IAI58_08500, IAI58_16095, IAI58_20335.
  Prephenate <=> Phenylpyruvate. Prephenate <=> Phenylpyruvate + H2O + CO2 (R01373, EC 4.2.1.51). Catalysed by prephenate dehydratase: IAI58_01730.
  Phenylpyruvate <=> L-Phenylalanine. L-Phenylalanine + 2-Oxoglutarate <=> Phenylpyruvate + L-Glutamate (R00694, EC 2.6.1.1, 2.6.1.9). Catalysed by aspartate aminotransferase: IAI58_07895, IAI58_07905; histidinol-phosphate aminotransferase: IAI58_06630.
  L-Arogenate <=> L-Tyrosine. L-Arogenate + NAD+ <=> L-Tyrosine + CO2 + NADH + H+ (R00732, EC 1.3.1.43). Catalysed by cyclohexadieny/prephenate dehydrogenase: IAI58_06625.
  L-Arogenate <=> L-Phenylalanine. L-Arogenate <=> L-Phenylalanine + H2O + CO2 (R00691, EC 4.2.1.51). Catalysed by prephenate dehydratase: IAI58_01730.
  3-Dehydroshikimate <=> 3,4-Dihydroxybenzoate. 3-Dehydroshikimate <=> 3,4-Dihydroxybenzoate + H2O (R01627, EC 4.2.1.118). Catalysed by 3-dehydroshikimate dehydratase: IAI58_06085.
  L-Glutamate + L-Cysteine => gamma-L-Glutamyl-L-cysteine. ATP + L-Glutamate + L-Cysteine <=> ADP + Orthophosphate + gamma-L-Glutamyl-L-cysteine (R00894, EC 6.3.2.2). Catalysed by glutamate---cysteine ligase: IAI58_03050.
  L-Histidine => Hercynine. L-Histidine + 3 S-Adenosyl-L-methionine + H+ <=> Hercynine + 3 S-Adenosyl-L-homocysteine (R01169, EC 2.1.1.44). Catalysed by L-histidine Nalpha-methyltransferase: egtD (IAI58_13335).
  trans,trans-Farnesyl diphosphate <=> di-trans,poly-cis-Undecaprenyl diphosphate. trans,trans-Farnesyl diphosphate + 8 Isopentenyl diphosphate <=> di-trans,poly-cis-Undecaprenyl diphosphate + 8 Diphosphate (R06447, EC 2.5.1.31). Catalysed by undecaprenyl diphosphate synthase: uppS (IAI58_09860).
  trans,trans-Farnesyl diphosphate <=> all-trans-Octaprenyl diphosphate. trans,trans-Farnesyl diphosphate + 5 Isopentenyl diphosphate <=> all-trans-Octaprenyl diphosphate + 5 Diphosphate (R09248, EC 2.5.1.90). Catalysed by octaprenyl-diphosphate synthase: IAI58_12540.
  Acyl-carrier protein + Malonyl-CoA <=> Malonyl-[acyl-carrier protein]. Malonyl-CoA + Acyl-carrier protein <=> CoA + Malonyl-[acyl-carrier protein] (R01626, EC 2.3.1.39). Catalysed by [acyl-carrier-protein] S-malonyltransferase: fabD (IAI58_06860).
  Acetyl-CoA <=> Malonyl-CoA. ATP + Acetyl-CoA + HCO3- <=> ADP + Orthophosphate + Malonyl-CoA (R00742, EC 6.4.1.2). Catalysed by acetyl-CoA carboxylase, biotin carboxylase subunit: accC (IAI58_15245); acetyl-CoA carboxylase carboxyl transferase subunit alpha: IAI58_07360; acetyl-CoA carboxylase carboxyl transferase subunit beta: IAI58_04455; acetyl-CoA carboxylase biotin carboxyl carrier protein: accB (IAI58_15250).
  Acetaldehyde <=> Acetate. Acetaldehyde + NAD+ + H2O <=> Acetate + NADH + H+ (R00710, EC 1.2.1.3). Catalysed by aldehyde dehydrogenase (NAD+): IAI58_10050.
  Acetate <=> Acetyl-CoA. ATP + Acetate + CoA <=> AMP + Diphosphate + Acetyl-CoA (R00235, EC 6.2.1.1). Catalysed by acetyl-CoA synthetase: acs (IAI58_02420).
  Malonyl-CoA <=> Dodecanoyl-[acyl-carrier protein]. Malonyl-CoA + Acetyl-CoA <=> Dodecanoyl-[acyl-carrier protein] (R11671). Catalysed by 3-oxoacyl-[acyl-carrier protein] reductase: IAI58_03765, IAI58_04025, fabG (IAI58_06865), IAI58_08375, IAI58_09395, IAI58_18475, IAI58_19940, IAI58_20295, IAI58_22180; enoyl-[acyl-carrier protein] reductase I: fabI (IAI58_15395); [acyl-carrier-protein] S-malonyltransferase: fabD.
  L-Aspartate <=> Oxaloacetate. L-Aspartate + 2-Oxoglutarate <=> Oxaloacetate + L-Glutamate (R00355, EC 2.6.1.1). Catalysed by aspartate aminotransferase: IAI58_07895, IAI58_07905.
  Oxaloacetate <=> Phosphoenolpyruvate. ATP + Oxaloacetate <=> ADP + Phosphoenolpyruvate + CO2 (R00341, EC 4.1.1.49). Catalysed by phosphoenolpyruvate carboxykinase (ATP): IAI58_01585.
  Pyruvate <=> Phosphoenolpyruvate. ATP + Pyruvate + H2O <=> AMP + Phosphoenolpyruvate + Orthophosphate (R00199, EC 2.7.9.2). Catalysed by pyruvate, water dikinase: ppsA (IAI58_21005).
  Pyruvate <=> Phosphoenolpyruvate. ATP + Pyruvate <=> ADP + Phosphoenolpyruvate (R00200, EC 2.7.1.40). Catalysed by pyruvate kinase: pyk (IAI58_09190).
  Pyruvate <=> Acetyl-CoA. Pyruvate + CoA + NAD+ <=> Acetyl-CoA + CO2 + NADH + H+ (R00209, EC 1.2.1.104). Catalysed by pyruvate dehydrogenase E1 component subunit alpha: pdhA (IAI58_10495); pyruvate dehydrogenase E1 component subunit beta: IAI58_10490; pyruvate dehydrogenase E1 component: IAI58_05760; dihydrolipoyl dehydrogenase: IAI58_05680, lpdA; pyruvate dehydrogenase E2 component (dihydrolipoyllysine-residue acetyltransferase): IAI58_10485.
  (S)-4-Hydroxymandelate <=> 4-Hydroxyphenylglyoxylate. (S)-4-Hydroxymandelate + Oxygen <=> 4-Hydroxyphenylglyoxylate + Hydrogen peroxide (R06633, EC 1.1.3.46). Catalysed by 4-hydroxymandelate oxidase: IAI58_21860.
  L-Tyrosine <=> 3-(4-Hydroxyphenyl)pyruvate. L-Tyrosine + 2-Oxoglutarate <=> 3-(4-Hydroxyphenyl)pyruvate + L-Glutamate (R00734, EC 2.6.1.1, 2.6.1.9). Catalysed by aspartate aminotransferase: IAI58_07895, IAI58_07905; histidinol-phosphate aminotransferase: IAI58_06630.
  all-trans-Neurosporene <=> beta-Zeacarotene (R04801, EC 5.5.1.19). Catalysed by lycopene beta-cyclase: crtY.
  Dimethylallyl diphosphate <=> tRNA containing 6-isopentenyladenosine. Dimethylallyl diphosphate + tRNA adenine <=> Diphosphate + tRNA containing 6-isopentenyladenosine (R01122, EC 2.5.1.75). Catalysed by tRNA dimethylallyltransferase: miaA (IAI58_08920).
  Dimethylallyl diphosphate <=> 1-Hydroxy-2-methyl-2-butenyl 4-diphosphate. Dimethylallyl diphosphate + 2 Oxidized ferredoxin + H2O <=> 1-Hydroxy-2-methyl-2-butenyl 4-diphosphate + 2 Reduced ferredoxin + 2 H+ (R08210, EC 1.17.7.4). Catalysed by 4-hydroxy-3-methylbut-2-en-1-yl diphosphate reductase: ispH.
  Menaquinone <=> Menaquinol. Menaquinone + H+ + NADH <=> Menaquinol + NAD+ (R02964, EC 1.6.5.2). Catalysed by NAD(P)H dehydrogenase (quinone): wrbA (IAI58_09730).
  Isochorismate <=> (2S,3S)-2,3-Dihydro-2,3-dihydroxybenzoate. Isochorismate + H2O <=> (2S,3S)-2,3-Dihydro-2,3-dihydroxybenzoate + Pyruvate (R03037, EC 3.3.2.1). Catalysed by bifunctional isochorismate lyase / aryl carrier protein: IAI58_19860.
  (2S,3S)-2,3-Dihydro-2,3-dihydroxybenzoate <=> 2,3-Dihydroxybenzoate. (2S,3S)-2,3-Dihydro-2,3-dihydroxybenzoate + NAD+ <=> 2,3-Dihydroxybenzoate + NADH + H+ (R01505, EC 1.3.1.28). Catalysed by 2,3-dihydro-2,3-dihydroxybenzoate dehydrogenase: IAI58_19845.
  2,3-Dihydroxybenzoate <=> Enterochelin. 6 ATP + 3 2,3-Dihydroxybenzoate + 3 L-Serine <=> Enterochelin + 6 AMP + 6 Diphosphate (R07644, EC 6.3.2.14). Catalysed by bifunctional isochorismate lyase / aryl carrier protein: IAI58_19860; 2,3-dihydroxybenzoate---[aryl-carrier protein] ligase: IAI58_19865; L-serine---[L-seryl-carrier protein] ligase: IAI58_19850.
  Phylloquinol <=> Phylloquinone. Phylloquinone + NADH + H+ <=> Phylloquinol + NAD+ (R03816, EC 1.6.5.2). Catalysed by NAD(P)H dehydrogenase (quinone): wrbA.
  2-Oxoglutarate <=> Succinyl-CoA. 2-Oxoglutarate + CoA + NAD+ <=> Succinyl-CoA + CO2 + NADH + H+ (R08549, EC 1.2.1.105). Catalysed by 2-oxoglutarate dehydrogenase E1 component: IAI58_05665; dihydrolipoyl dehydrogenase: IAI58_05680, lpdA; 2-oxoglutarate dehydrogenase E2 component (dihydrolipoamide succinyltransferase): odhB (IAI58_05670), IAI58_14675.
  L-Glutamate <=> 2-Oxoglutarate. 2 L-Glutamate + NADP+ <=> L-Glutamine + 2-Oxoglutarate + NADPH + H+ (R00114, EC 1.4.1.13). Catalysed by glutamate synthase (NADPH) large chain: gltB (IAI58_16385); glutamate synthase (NADPH) small chain: IAI58_16390.
  L-Glutamate <=> L-Glutamyl 5-phosphate. ATP + L-Glutamate <=> ADP + L-Glutamyl 5-phosphate (R00239, EC 2.7.2.11). Catalysed by glutamate 5-kinase: IAI58_16280.
  L-Glutamate <=> N-Acetyl-L-glutamate. Acetyl-CoA + L-Glutamate <=> CoA + N-Acetyl-L-glutamate (R00259, EC 2.3.1.1). Catalysed by glutamate N-acetyltransferase / amino-acid N-acetyltransferase: argJ (IAI58_07365).
  N-Acetyl-L-glutamate <=> N-Acetyl-L-glutamate 5-phosphate. ATP + N-Acetyl-L-glutamate <=> ADP + N-Acetyl-L-glutamate 5-phosphate (R02649, EC 2.7.2.8). Catalysed by acetylglutamate kinase: argB (IAI58_11740).
  Uroporphyrinogen I <=> Coproporphyrinogen I. Uroporphyrinogen I <=> Coproporphyrinogen I + 4 CO2 (R04972, EC 4.1.1.37). Catalysed by uroporphyrinogen decarboxylase: IAI58_02920.
  Heme <=> Heme O. Heme + H2O + trans,trans-Farnesyl diphosphate <=> Heme O + Diphosphate (R07411, EC 2.5.1.141). Catalysed by heme o synthase: IAI58_00810.
  Heme O <=> Heme A. Heme O + H2O + 2 Acceptor <=> Heme A + 2 Reduced acceptor (R07412, EC 1.17.99.9). Catalysed by heme a synthase: IAI58_16775.
  Heme <=> Biliverdin-IX-delta. Heme + 3 Reduced acceptor + 3 Oxygen <=> Biliverdin-IX-delta + CO + Fe2+ + 3 Acceptor + 3 H2O (R11816, EC 1.14.99.58). Catalysed by heme oxygenase (biliverdin-IX-beta and delta-forming): IAI58_20805.
  3-Phospho-D-glycerate <=> 3-Phospho-D-glyceroyl phosphate. ATP + 3-Phospho-D-glycerate <=> ADP + 3-Phospho-D-glyceroyl phosphate (R01512, EC 2.7.2.3). Catalysed by phosphoglycerate kinase: IAI58_11825.
  3-Phospho-D-glycerate <=> 3-Phosphonooxypyruvate. 3-Phospho-D-glycerate + NAD+ <=> 3-Phosphonooxypyruvate + NADH + H+ (R01513, EC 1.1.1.95). Catalysed by D-3-phosphoglycerate dehydrogenase / 2-oxoglutarate reductase: serA (IAI58_05075), IAI58_08295, IAI58_09075, IAI58_19770.
  L-Serine <=> Pyruvate. L-Serine <=> Pyruvate + Ammonia (R00220, EC 4.3.1.19). Catalysed by threonine dehydratase: IAI58_01010, IAI58_07960, IAI58_14230.
  L-Serine <=> O-Phospho-L-serine. O-Phospho-L-serine + H2O <=> L-Serine + Orthophosphate (R00582, EC 3.1.3.3). Catalysed by phosphoserine phosphatase: serB (IAI58_08915).
  O-Phospho-L-serine <=> 3-Phosphonooxypyruvate. O-Phospho-L-serine + 2-Oxoglutarate <=> 3-Phosphonooxypyruvate + L-Glutamate (R04173, EC 2.6.1.52). Catalysed by phosphoserine aminotransferase: IAI58_11935.
  L-Cystathionine <=> L-Homocysteine. L-Cystathionine + H2O <=> L-Homocysteine + Ammonia + Pyruvate (R01286, EC 4.4.1.13). Catalysed by cysteine-S-conjugate beta-lyase: metC (IAI58_14050).
  L-Homocysteine <=> L-Methionine. 5-Methyltetrahydrofolate + L-Homocysteine <=> Tetrahydrofolate + L-Methionine (R00946, EC 2.1.1.13). Catalysed by 5-methyltetrahydrofolate--homocysteine methyltransferase: metH (IAI58_04965).
  2-(2'-Methylthio)ethylmalic acid <=> 3-(2'-Methylthio)ethylmalic acid (R08620, EC 4.2.1.170). Catalysed by 3-isopropylmalate/(R)-2-methylmalate dehydratase large subunit: leuC, IAI58_17695, IAI58_21280.
  2-Oxo-5-methylthiopentanoic acid <=> Homomethionine. 2-Oxo-5-methylthiopentanoic acid + L-Amino acid <=> Homomethionine + 2-Oxo acid (R08622, EC 2.6.1.-). Catalysed by branched-chain amino acid aminotransferase: IAI58_00380, IAI58_09200.
  L-Homocysteine <=> L-Methionine. 5-Methyltetrahydropteroyltri-L-glutamate + L-Homocysteine <=> Tetrahydropteroyltri-L-glutamate + L-Methionine (R04405, EC 2.1.1.14). Catalysed by 5-methyltetrahydropteroyltriglutamate--homocysteine methyltransferase: IAI58_05985.
  D-Glycerate <=> 2-Phospho-D-glycerate. D-Glycerate + ATP <=> 2-Phospho-D-glycerate + ADP (R08572, EC 2.7.1.165). Catalysed by glycerate 2-kinase: IAI58_09195.
  2-Phospho-D-glycerate <=> Phosphoenolpyruvate. 2-Phospho-D-glycerate <=> Phosphoenolpyruvate + H2O (R00658, EC 4.2.1.11). Catalysed by enolase 1/2/3: eno (IAI58_09975).
  2-Phospho-D-glycerate <=> 3-Phospho-D-glycerate (R01518, EC 5.4.2.11, 5.4.2.12). Catalysed by 2,3-bisphosphoglycerate-independent phosphoglycerate mutase: IAI58_14840; 2,3-bisphosphoglycerate-dependent phosphoglycerate mutase: IAI58_14465.
  Ammonia <=> L-Glutamine. L-Glutamine + H2O <=> L-Glutamate + Ammonia (R00256, EC 3.5.1.2, 6.3.5.5). Catalysed by carbamoyl-phosphate synthase large subunit: carB; carbamoyl-phosphate synthase small subunit: carA; phosphoribosylformylglycinamidine synthase subunit PurQ / glutaminase: purQ (IAI58_00545).
  L-Proline <=> (S)-1-Pyrroline-5-carboxylate. L-Proline + NAD+ <=> (S)-1-Pyrroline-5-carboxylate + NADH + H+ (R01248, EC 1.5.1.2). Catalysed by pyrroline-5-carboxylate reductase: IAI58_09230.
  L-Proline <=> (S)-1-Pyrroline-5-carboxylate. L-Proline + NADP+ <=> (S)-1-Pyrroline-5-carboxylate + NADPH + H+ (R01251, EC 1.5.1.2). Catalysed by pyrroline-5-carboxylate reductase: IAI58_09230.
  L-Proline <=> (S)-1-Pyrroline-5-carboxylate. L-Proline + Quinone <=> (S)-1-Pyrroline-5-carboxylate + Hydroquinone (R01253, EC 1.5.5.2). Catalysed by RHH-type transcriptional regulator, proline utilization regulon repressor / proline dehydrogenase / delta 1-pyrroline-5-carboxylate dehydrogenase: putA (IAI58_08765).
  ATP + Glycerol <=> ADP + sn-Glycerol 3-phosphate (R00847, EC 2.7.1.30). Catalysed by glycerol kinase: glpK (IAI58_06080).
  Links D-Glyceraldehyde and D-Glycerate. D-Glyceraldehyde + NAD+ + H2O <=> D-Glycerate + NADH + H+ (R01752, EC 1.2.1.3). Catalysed by aldehyde dehydrogenase (NAD+): IAI58_10050.
  CDP-diacylglycerol <=> Phosphatidylserine. CDP-diacylglycerol + L-Serine <=> CMP + Phosphatidylserine (R01800, EC 2.7.8.8). Catalysed by CDP-diacylglycerol---serine O-phosphatidyltransferase: IAI58_05545.
  Phosphatidylserine <=> Phosphatidylethanolamine. Phosphatidylserine <=> Phosphatidylethanolamine + CO2 (R02055, EC 4.1.1.65). Catalysed by phosphatidylserine decarboxylase: IAI58_05540.
  Phosphatidylethanolamine <=> Phosphatidate. Phosphatidylethanolamine + H2O <=> Ethanolamine + Phosphatidate (R02051, EC 3.1.4.4). Catalysed by phospholipase D1/2: IAI58_11160.
  Phosphatidate <=> CDP-diacylglycerol. CTP + Phosphatidate <=> Diphosphate + CDP-diacylglycerol (R01799, EC 2.7.7.41). Catalysed by phosphatidate cytidylyltransferase: IAI58_09865.
  Phosphatidylcholine <=> Phosphatidate. Phosphatidylcholine + H2O <=> Phosphatidate + Choline (R01310, EC 3.1.4.4). Catalysed by phospholipase D1/2: IAI58_11160.
  Phosphatidate <=> 1-Acyl-sn-glycerol 3-phosphate. Phosphatidate + CoA <=> 1-Acyl-sn-glycerol 3-phosphate + Acyl-CoA (R02241, EC 2.3.1.51). Catalysed by 1-acyl-sn-glycerol-3-phosphate acyltransferase: IAI58_01485.
  Phosphatidylethanolamine <=> Phosphatidyl-N-methylethanolamine. S-Adenosyl-L-methionine + Phosphatidylethanolamine <=> S-Adenosyl-L-homocysteine + Phosphatidyl-N-methylethanolamine (R02056, EC 2.1.1.17). Catalysed by phosphatidylethanolamine/phosphatidyl-N-methylethanolamine N-methyltransferase: IAI58_00830.
  Phosphatidyl-N-methylethanolamine <=> Phosphatidyl-N-dimethylethanolamine. S-Adenosyl-L-methionine + Phosphatidyl-N-methylethanolamine <=> S-Adenosyl-L-homocysteine + Phosphatidyl-N-dimethylethanolamine (R03424, EC 2.1.1.71). Catalysed by phosphatidylethanolamine/phosphatidyl-N-methylethanolamine N-methyltransferase: IAI58_00830.
  Phosphatidyl-N-dimethylethanolamine <=> Phosphatidylcholine. S-Adenosyl-L-methionine + Phosphatidyl-N-dimethylethanolamine <=> S-Adenosyl-L-homocysteine + Phosphatidylcholine (R01320, EC 2.1.1.71). Catalysed by phosphatidylethanolamine/phosphatidyl-N-methylethanolamine N-methyltransferase: IAI58_00830.
  ADP <=> ATP. ATP + NDP <=> ADP + Nucleoside triphosphate (R00331, EC 2.7.4.6). Catalysed by nucleoside-diphosphate kinase: ndk (IAI58_01650).
  L-Glutamate 5-semialdehyde <=> L-Glutamyl 5-phosphate. L-Glutamate 5-semialdehyde + Orthophosphate + NADP+ <=> L-Glutamyl 5-phosphate + NADPH + H+ (R03313, EC 1.2.1.41). Catalysed by glutamate-5-semialdehyde dehydrogenase: IAI58_16285.

Name of this pathway: Biosynthesis of secondary metabolites - Roseomonas marmotae
KEGG pathway rmt01110
